Glycerophospholipid metabolism in an organism or community that the file does not name
Subsystem of SRR9274967.asm1 (Gibbons-Lab/2021_microbiome_course_data), a genome-scale metabolic model of an organism or community that the file does not name. It holds 94 reactions and 9 genes.
The model file names no subsystems; reactions are grouped by the subsystem or pathway that their identifiers have in BiGG, VMH, KEGG or MetaCyc, so a group may be only a fragment of its pathway.

- 2-Acyl-sn-glycero-3-phosphoethanolamine (n-C14:0) + ATP + Tetradecanoate (n-C14:0) => AMP + Phosphatidylethanolamine (ditetradecanoyl, n-C14:0) + Diphosphate in the cytosol. 2-acyl-glycerophospho-ethanolamine acyltransferase (n-C14:0), encoded by k141_3_234.
- 2-Acyl-sn-glycero-3-phosphoethanolamine (n-C16:0) + ATP + Hexadecanoate (n-C16:0) => AMP + Phosphatidylethanolamine (dihexadecanoyl, n-C16:0) + Diphosphate in the cytosol. 2-acyl-glycerophospho-ethanolamine acyltransferase (n-C16:0) (EC 2.3.1.40), encoded by k141_3_234.
- 2-Acyl-sn-glycero-3-phosphoethanolamine (n-C18:0) + ATP + Octadecanoate (n-C18:0) => AMP + Phosphatidylethanolamine (dioctadecanoyl, n-C18:0) + Diphosphate in the cytosol. 2-acyl-glycerophospho-ethanolamine acyltransferase (n-C18:0) (EC 2.3.1.40), encoded by k141_3_234.
- 2-Acyl-sn-glycero-3-phosphoethanolamine (n-C18:1) + ATP + Octadecenoate (n-C18:1) => AMP + Phosphatidylethanolamine (dioctadec-11-enoyl, n-C18:1) + Diphosphate in the cytosol. 2-acyl-glycerophospho-ethanolamine acyltransferase (n-C18:1), encoded by k141_3_234.
- 2-Acyl-sn-glycero-3-phosphoglycerol (n-C14:0) + ATP + Tetradecanoate (n-C14:0) => AMP + Phosphatidylglycerol (ditetradecanoyl, n-C14:0) + Diphosphate in the cytosol. 2-acyl-glycerophospho-glycerol acyltransferase (n-C14:0), encoded by k141_3_234.
- 2-Acyl-sn-glycero-3-phosphoglycerol (n-C16:0) + ATP + Hexadecanoate (n-C16:0) => AMP + Phosphatidylglycerol (dihexadecanoyl, n-C16:0) + Diphosphate in the cytosol. 2-acyl-glycerophospho-glycerol acyltransferase (n-C16:0), encoded by k141_3_234.
- 2 Phosphatidylglycerol (dihexadecanoyl, n-C16:0) <=> Cardiolipin (tetrahexadecanoyl, n-C16:0) + Glycerol in the cytosol. Cardiolipin synthase (n-C16:0), no gene assigned.
- CDP-1,2-dihexadecanoylglycerol + Phosphatidylglycerol (dihexadecanoyl, n-C16:0) <=> Cardiolipin (tetrahexadecanoyl, n-C16:0) + CMP + H+ in the cytosol. CLS, no gene assigned.
- 2-Acyl-sn-glycero-3-phosphoglycerol (n-C18:0) + ATP + Octadecanoate (n-C18:0) => AMP + Phosphatidylglycerol (dioctadecanoyl, n-C18:0) + Diphosphate in the cytosol. 2-acyl-glycerophospho-glycerol acyltransferase (n-C18:0), encoded by k141_3_234.
- 2-Acyl-sn-glycero-3-phosphoglycerol (n-C18:1) + ATP + Octadecenoate (n-C18:1) => AMP + Phosphatidylglycerol (dioctadec-11-enoyl, n-C18:1) + Diphosphate in the cytosol. 2-acyl-glycerophospho-glycerol acyltransferase (n-C18:1), encoded by k141_3_234.
- Dodecanoyl-ACP (n-C12:0ACP) + H+ + Phosphate => Acyl carrier protein + Dodecanoly-phosphate (n-C12:0) in the cytosol. Acyl-(acyl carrier protein):phosphate acyltransferase (C12:0), no gene assigned.
- Dodecanoly-phosphate (n-C12:0) + H2O => Dodecanoate (n-C12:0) + 2 H+ + Phosphate in the cytosol. Acylphosphatase (C12:0), encoded by k141_34_158.
- 2-Acyl-sn-glycero-3-phosphoethanolamine (n-C12:0) + ATP + Dodecanoate (n-C12:0) => AMP + Phosphatidylethanolamine (didodecanoyl, n-C12:0) + Diphosphate in the cytosol. 2-acyl-glycerophospho-ethanolamine acyltransferase (n-C12:0), encoded by k141_3_234.
- 2-Acyl-sn-glycero-3-phosphoglycerol (n-C12:0) + ATP + Dodecanoate (n-C12:0) => AMP + Phosphatidylglycerol (didodecanoyl, n-C12:0) + Diphosphate in the cytosol. 2-acyl-glycerophospho-glycerol acyltransferase (n-C12:0), encoded by k141_3_234.
- H+ + Phosphate + Cis-tetradec-7-enoyl-[acyl-carrier protein] (n-C14:1) => Acyl carrier protein + Tetradecanoyl-phosphate (n-C14:1) in the cytosol. Acyl-(acyl carrier protein):phosphate acyltransferase (C14:1), no gene assigned.
- H2O + Tetradecanoyl-phosphate (n-C14:1) => 2 H+ + Phosphate + Tetradecenoate (n-C14:1) in the cytosol. Acylphosphatase (C14:1), encoded by k141_34_158.
- 2-Acyl-sn-glycero-3-phosphoethanolamine (n-C14:1) + ATP + Tetradecenoate (n-C14:1) => AMP + Phosphatidylethanolamine (ditetradec-7-enoyl, n-C14:1) + Diphosphate in the cytosol. 2-acyl-glycerophospho-ethanolamine acyltransferase (n-C14:1), encoded by k141_3_234.
- 2-Acyl-sn-glycero-3-phosphoglycerol (n-C14:1) + ATP + Tetradecenoate (n-C14:1) => AMP + Phosphatidylglycerol (ditetradec-7-enoyl, n-C14:1) + Diphosphate in the cytosol. 2-acyl-glycerophospho-glycerol acyltransferase (n-C14:1), encoded by k141_3_234.
- H+ + Cis-hexadec-9-enoyl-[acyl-carrier protein] (n-C16:1) + Phosphate => Acyl carrier protein + Hexadecanoyl-phosphate (n-C16:1) in the cytosol. Acyl-(acyl carrier protein):phosphate acyltransferase (C16:1), no gene assigned.
- H2O + Hexadecanoyl-phosphate (n-C16:1) => 2 H+ + Hexadecenoate (n-C16:1) + Phosphate in the cytosol. Acylphosphatase (C16:1), encoded by k141_34_158.
- 2-Acyl-sn-glycero-3-phosphoethanolamine (n-C16:1) + ATP + Hexadecenoate (n-C16:1) => AMP + Phosphatidylethanolamine (dihexadec-9enoyl, n-C16:1) + Diphosphate in the cytosol. 2-acyl-glycerophospho-ethanolamine acyltransferase (n-C16:1), encoded by k141_3_234.
- 2-Acyl-sn-glycero-3-phosphoglycerol (n-C16:1) + ATP + Hexadecenoate (n-C16:1) => AMP + Phosphatidylglycerol (dihexadec-9-enoyl, n-C16:1) + Diphosphate in the cytosol. 2-acyl-glycerophospho-glycerol acyltransferase (n-C16:1), encoded by k141_3_234.
- 1,2-Diacyl-sn-glycerol (ditetradecanoyl, n-C14:0) + ATP => ADP + H+ + 1,2-ditetradecanoyl-sn-glycerol 3-phosphate in the cytosol. Diacylglycerol kinase (n-C14:0), no gene assigned.
- CTP + H+ + 1,2-ditetradecanoyl-sn-glycerol 3-phosphate => CDP-1,2-ditetradecanoylglycerol + Diphosphate in the cytosol. CDP-diacylglycerol synthetase (n-C14:0) (EC 2.7.7.41), encoded by k141_19_44.
- CDP-1,2-ditetradecanoylglycerol + Glycerol 3-phosphate => CMP + H+ + Phosphatidylglycerophosphate (ditetradecanoyl, n-C14:0) in the cytosol. Phosphatidylglycerol synthase (n-C14:0), encoded by k141_34_31 or k141_62_84.
- 1,2-Diacyl-sn-glycerol (ditetradec-7-enoyl, n-C14:1) + ATP => ADP + H+ + 1,2-ditetradec-7-enoyl-sn-glycerol 3-phosphate in the cytosol. Diacylglycerol kinase (n-C14:1), no gene assigned.
- CTP + H+ + 1,2-ditetradec-7-enoyl-sn-glycerol 3-phosphate => CDP-1,2-ditetradec-7-enoylglycerol + Diphosphate in the cytosol. CDP-diacylglycerol synthetase (n-C14:1) (EC 2.7.7.41), encoded by k141_19_44.
- CDP-1,2-ditetradec-7-enoylglycerol + Glycerol 3-phosphate => CMP + H+ + Phosphatidylglycerophosphate (ditetradec-7-enoyl, n-C14:1) in the cytosol. Phosphatidylglycerol synthase (n-C14:1), encoded by k141_34_31 or k141_62_84.
- 1,2-Diacyl-sn-glycerol (dihexadecanoyl, n-C16:0) + ATP => ADP + H+ + 1,2-dihexadecanoyl-sn-glycerol 3-phosphate in the cytosol. Diacylglycerol kinase (n-C16:0) (EC 2.7.1.107), encoded by k141_20_34.
- CTP + H+ + 1,2-dihexadecanoyl-sn-glycerol 3-phosphate => CDP-1,2-dihexadecanoylglycerol + Diphosphate in the cytosol. CDP-diacylglycerol synthetase (n-C16:0) (EC 2.7.7.41), encoded by k141_19_44.
- CDP-1,2-dihexadecanoylglycerol + Myo-Inositol => CMP + H+ + Phosphatidyl 1D myo inositol in the cytosol. CDPPT160, no gene assigned.
- CDP-1,2-dihexadecanoylglycerol + Glycerol 3-phosphate => CMP + H+ + Phosphatidylglycerophosphate (dihexadecanoyl, n-C16:0) in the cytosol. Phosphatidylglycerol synthase (n-C16:0) (EC 2.7.8.5), encoded by k141_34_31 or k141_62_84.
- 1,2-Diacyl-sn-glycerol (dihexadec-9-enoyl, n-C16:1) + ATP => ADP + H+ + 1,2-dihexadec-9-enoyl-sn-glycerol 3-phosphate in the cytosol. Diacylglycerol kinase (n-C16:1), no gene assigned.
- CTP + H+ + 1,2-dihexadec-9-enoyl-sn-glycerol 3-phosphate => CDP-1,2-dihexadec-9-enoylglycerol + Diphosphate in the cytosol. CDP-diacylglycerol synthetase (n-C16:1) (EC 2.7.7.41), encoded by k141_19_44.
- CDP-1,2-dihexadec-9-enoylglycerol + Glycerol 3-phosphate => CMP + H+ + Phosphatidylglycerophosphate (dihexadec-9-enoyl, n-C16:1) in the cytosol. Phosphatidylglycerol synthase (n-C16:1) (EC 2.7.8.5), encoded by k141_34_31 or k141_62_84.
- 1,2-Diacyl-sn-glycerol (dioctadecanoyl, n-C18:0) + ATP => ADP + H+ + 1,2-dioctadecanoyl-sn-glycerol 3-phosphate in the cytosol. Diacylglycerol kinase (n-C18:0), no gene assigned.
- CTP + H+ + 1,2-dioctadecanoyl-sn-glycerol 3-phosphate => CDP-1,2-dioctadecanoylglycerol + Diphosphate in the cytosol. CDP-diacylglycerol synthetase (n-C18:0) (EC 2.7.7.41), encoded by k141_19_44.
- CDP-1,2-dioctadecanoylglycerol + Glycerol 3-phosphate => CMP + H+ + Phosphatidylglycerophosphate (dioctadecanoyl, n-C18:0) in the cytosol. Phosphatidylglycerol synthase (n-C18:0) (EC 2.7.8.5), encoded by k141_34_31 or k141_62_84.
- 1,2-Diacyl-sn-glycerol (dioctadec-11-enoyl, n-C18:1) + ATP => ADP + H+ + 1,2-dioctadec-11-enoyl-sn-glycerol 3-phosphate in the cytosol. Diacylglycerol kinase (n-C18:1), no gene assigned.
- CTP + H+ + 1,2-dioctadec-11-enoyl-sn-glycerol 3-phosphate => CDP-1,2-dioctadec-11-enoylglycerol + Diphosphate in the cytosol. CDP-diacylglycerol synthetase (n-C18:1) (EC 2.7.7.41), encoded by k141_19_44.
- CDP-1,2-dioctadec-11-enoylglycerol + Glycerol 3-phosphate => CMP + H+ + Phosphatidylglycerophosphate (dioctadec-11-enoyl, n-C18:1) in the cytosol. Phosphatidylglycerol synthase (n-C18:1) (EC 2.7.8.5), encoded by k141_34_31 or k141_62_84.
- Dihydroxyacetone phosphate + H+ + NADH <=> Glycerol 3-phosphate + NAD+ in the cytosol. Glycerol 3 phosphate dehydrogenase  NAD (EC 1.1.1.8, 1.1.1.94), encoded by k141_3_140.
- Dodecanoyl-ACP (n-C12:0ACP) + Glycerol 3-phosphate => 1-dodecanoyl-sn-glycerol 3-phosphate + Acyl carrier protein in the cytosol. Glycerol-3-phosphate acyltransferase (C12:0) (EC 2.3.1.15), no gene assigned.
- 1-dodecanoyl-sn-glycerol 3-phosphate + Dodecanoyl-ACP (n-C12:0ACP) => Acyl carrier protein + 1,2-didodecanoyl-sn-glycerol 3-phosphate in the cytosol. 1-tetradecanoyl-sn-glycerol 3-phosphate O-acyltransferase (n-C12:0) (EC 2.3.1.51), encoded by k141_34_17.
- CTP + H+ + 1,2-didodecanoyl-sn-glycerol 3-phosphate => CDP-1,2-didodecanoylglycerol + Diphosphate in the cytosol. CDP-diacylglycerol synthetase (n-C12:0) (EC 2.7.7.41), encoded by k141_19_44.
- CDP-1,2-didodecanoylglycerol + Glycerol 3-phosphate => CMP + H+ + Phosphatidylglycerophosphate (didodecanoyl, n-C12:0) in the cytosol. Phosphatidylglycerol synthase (n-C12:0) (EC 2.7.8.5), encoded by k141_34_31 or k141_62_84.
- Glycerol 3-phosphate + Cis-tetradec-7-enoyl-[acyl-carrier protein] (n-C14:1) => 1-tetradec-7-enoyl-sn-glycerol 3-phosphate + Acyl carrier protein in the cytosol. Glycerol-3-phosphate acyltransferase (C14:1) (EC 2.3.1.15), no gene assigned.
- 1-tetradec-7-enoyl-sn-glycerol 3-phosphate + Cis-tetradec-7-enoyl-[acyl-carrier protein] (n-C14:1) => Acyl carrier protein + 1,2-ditetradec-7-enoyl-sn-glycerol 3-phosphate in the cytosol. 1-tetradec-7-enoyl-sn-glycerol 3-phosphate O-acyltransferase (n-C14:1) (EC 2.3.1.51), encoded by k141_34_17.
- Glycerol 3-phosphate + Cis-hexadec-9-enoyl-[acyl-carrier protein] (n-C16:1) => 1-hexadec-9-enoyl-sn-glycerol 3-phosphate + Acyl carrier protein in the cytosol. Glycerol-3-phosphate acyltransferase (C16:1) (EC 2.3.1.15), no gene assigned.
- 1-hexadec-9-enoyl-sn-glycerol 3-phosphate + Cis-hexadec-9-enoyl-[acyl-carrier protein] (n-C16:1) => Acyl carrier protein + 1,2-dihexadec-9-enoyl-sn-glycerol 3-phosphate in the cytosol. 1-hexadec-7-enoyl-sn-glycerol 3-phosphate O-acyltransferase (n-C16:1) (EC 2.3.1.51), encoded by k141_34_17.
- Sn-Glycero-3-phosphocholine + H2O => Choline + Glycerol 3-phosphate + H+ in the cytosol. Glycerophosphodiester phosphodiesterase (Glycerophosphocholine) (EC 3.1.4.2, 3.1.4.46), encoded by k141_40_37.
- Sn-Glycero-3-phosphoethanolamine + H2O => Ethanolamine + Glycerol 3-phosphate + H+ in the cytosol. Glycerophosphodiester phosphodiesterase (Glycerophosphoethanolamine) (EC 3.1.4.2, 3.1.4.46), encoded by k141_40_37.
- Glycerophosphoserine + H2O => Glycerol 3-phosphate + H+ + L-Serine in the cytosol. Glycerophosphodiester phosphodiesterase (Glycerophosphoserine) (EC 3.1.4.46), encoded by k141_40_37.
- Sn-Glycero-3-phospho-1-inositol + H2O => Glycerol 3-phosphate + H+ + Myo-Inositol in the cytosol. Glycerophosphodiester phosphodiesterase (Glycerophosphoinositol) (EC 3.1.4.44), encoded by k141_40_37.
- 2-Acyl-sn-glycero-3-phosphoglycerol (n-C14:1) + H2O => Glycerophosphoglycerol + H+ + Tetradecenoate (n-C14:1) in the cytosol. Lysophospholipase L2 (2-acylglycerophosphoglycerol, n-C14:1), no gene assigned.
- Glycerophosphoglycerol + H2O => Glycerol 3-phosphate + Glycerol + H+ in the cytosol. Glycerophosphodiester phosphodiesterase (Glycerophosphoglycerol) (EC 3.1.4.46), encoded by k141_40_37.
- 2-Acyl-sn-glycero-3-phosphoglycerol (n-C16:1) + H2O => Glycerophosphoglycerol + H+ + Hexadecenoate (n-C16:1) in the cytosol. Lysophospholipase L2 (2-acylglycerophosphoglycerol, n-C16:1), no gene assigned.
- H2O + 1,2-ditetradec-7-enoyl-sn-glycerol 3-phosphate => 1,2-Diacyl-sn-glycerol (ditetradec-7-enoyl, n-C14:1) + Phosphate in the periplasm. Phosphatidate phosphatase (periplasmic, n-C14:1), no gene assigned.
- H2O + 1,2-dihexadecanoyl-sn-glycerol 3-phosphate => 1,2-Diacyl-sn-glycerol (dihexadecanoyl, n-C16:0) + Phosphate in the periplasm. Phosphatidate phosphatase (periplasmic, n-C16:0) (EC 3.1.3.4), no gene assigned.
- H2O + 1,2-dihexadec-9-enoyl-sn-glycerol 3-phosphate => 1,2-Diacyl-sn-glycerol (dihexadec-9-enoyl, n-C16:1) + Phosphate in the periplasm. Phosphatidate phosphatase (periplasmic, n-C16:1), no gene assigned.
- H2O + Phosphatidylglycerophosphate (didodecanoyl, n-C12:0) => Phosphatidylglycerol (didodecanoyl, n-C12:0) + Phosphate in the periplasm. Phosphatidylglycerol phosphate phosphatase (periplasm, n-C14:0) (EC 3.1.3.27), no gene assigned.
- H2O + Phosphatidylglycerol (didodecanoyl, n-C12:0) => 2-Acyl-sn-glycero-3-phosphoglycerol (n-C12:0) + Dodecanoate (n-C12:0) + H+ in the periplasm. Phospholipase A1 (phosphatidylglycerol, n-C12:0) (periplasm), no gene assigned.
- H2O + Phosphatidylglycerol (didodecanoyl, n-C12:0) => 1-Acyl-sn-glycero-3-phosphoglycerol (n-C12:0) + Dodecanoate (n-C12:0) + H+ in the periplasm. Phospholipase A2 (phosphatidylglycerol, n-C12:0) (periplasm), no gene assigned.
- 1-Acyl-sn-glycero-3-phosphoglycerol (n-C12:0) + H2O => Dodecanoate (n-C12:0) + Glycerophosphoglycerol + H+ in the periplasm. Lysophospholipase L1 (2-acylglycerophosphoglycerol, n-C12:0) (periplasm), no gene assigned.
- H2O + Phosphatidylglycerophosphate (ditetradecanoyl, n-C14:0) => Phosphatidylglycerol (ditetradecanoyl, n-C14:0) + Phosphate in the periplasm. Phosphatidylglycerol phosphate phosphatase (periplasm, n-C14:0), no gene assigned.
- 2 Phosphatidylglycerol (ditetradecanoyl, n-C14:0) <=> Cardiolipin (tetratetradecanoyl, n-C14:0) + Glycerol in the periplasm. Cardiolipin synthase (periplasmic, n-C14:0), no gene assigned.
- Cardiolipin (tetratetradecanoyl, n-C14:0) + H2O => H+ + 1,2-ditetradecanoyl-sn-glycerol 3-phosphate + Phosphatidylglycerol (ditetradecanoyl, n-C14:0) in the periplasm. Cardiolipin hydrolase (periplasm, n-C14:0), no gene assigned.
- H2O + 1,2-ditetradecanoyl-sn-glycerol 3-phosphate => 1,2-Diacyl-sn-glycerol (ditetradecanoyl, n-C14:0) + Phosphate in the periplasm. Phosphatidate phosphatase (periplasmic, n-C14:0), no gene assigned.
- H2O + Phosphatidylglycerol (ditetradecanoyl, n-C14:0) => 2-Acyl-sn-glycero-3-phosphoglycerol (n-C14:0) + H+ + Tetradecanoate (n-C14:0) in the periplasm. Phospholipase A1 (phosphatidylglycerol, n-C14:0) (periplasm), no gene assigned.
- 2 Phosphatidylglycerol (dioctadecanoyl, n-C18:0) <=> Cardiolipin (tetraoctadecanoyl, n-C18:0) + Glycerol in the periplasm. Cardiolipin synthase (periplasmic, n-C18:0), no gene assigned.
- Cardiolipin (tetraoctadecanoyl, n-C18:0) + H2O => H+ + 1,2-dioctadecanoyl-sn-glycerol 3-phosphate + Phosphatidylglycerol (dioctadecanoyl, n-C18:0) in the periplasm. Cardiolipin hydrolase (periplasm, n-C18:0), no gene assigned.
- H2O + 1,2-dioctadecanoyl-sn-glycerol 3-phosphate => 1,2-Diacyl-sn-glycerol (dioctadecanoyl, n-C18:0) + Phosphate in the periplasm. Phosphatidate phosphatase (periplasmic, n-C18:0), no gene assigned.
- H2O + Phosphatidylglycerol (dioctadecanoyl, n-C18:0) => 2-Acyl-sn-glycero-3-phosphoglycerol (n-C18:0) + H+ + Octadecanoate (n-C18:0) in the periplasm. Phospholipase A1 (phosphatidylglycerol, n-C18:0) (periplasm), no gene assigned.
- 2 Phosphatidylglycerol (dioctadec-11-enoyl, n-C18:1) <=> Cardiolipin (tetraoctadec-11-enoyl, n-C18:1) + Glycerol in the periplasm. Cardiolipin synthase (periplasmic, n-C18:1), no gene assigned.
- Cardiolipin (tetraoctadec-11-enoyl, n-C18:1) + H2O => H+ + 1,2-dioctadec-11-enoyl-sn-glycerol 3-phosphate + Phosphatidylglycerol (dioctadec-11-enoyl, n-C18:1) in the periplasm. Cardiolipin hydrolase (periplasm, n-C18:1), no gene assigned.
- H2O + 1,2-dioctadec-11-enoyl-sn-glycerol 3-phosphate => 1,2-Diacyl-sn-glycerol (dioctadec-11-enoyl, n-C18:1) + Phosphate in the periplasm. Phosphatidate phosphatase (periplasmic, n-C18:1), no gene assigned.
- H2O + Phosphatidylglycerol (dioctadec-11-enoyl, n-C18:1) => 2-Acyl-sn-glycero-3-phosphoglycerol (n-C18:1) + H+ + Octadecenoate (n-C18:1) in the periplasm. Phospholipase A1 (phosphatidylglycerol, n-C18:1) (periplasm), no gene assigned.
- H2O + Phosphatidylglycerophosphate (ditetradec-7-enoyl, n-C14:1) => Phosphatidylglycerol (ditetradec-7-enoyl, n-C14:1) + Phosphate in the periplasm. Phosphatidylglycerol phosphate phosphatase (periplasm, n-C14:1), no gene assigned.
- H2O + Phosphatidylglycerol (ditetradec-7-enoyl, n-C14:1) => 2-Acyl-sn-glycero-3-phosphoglycerol (n-C14:1) + H+ + Tetradecenoate (n-C14:1) in the periplasm. Phospholipase A1 (phosphatidylglycerol, n-C14:1) (periplasm), no gene assigned.
- H2O + Phosphatidylglycerophosphate (dihexadecanoyl, n-C16:0) => Phosphatidylglycerol (dihexadecanoyl, n-C16:0) + Phosphate in the periplasm. Phosphatidylglycerol phosphate phosphatase (periplasm, n-C16:0) (EC 3.1.3.27), no gene assigned.
- H2O + Phosphatidylglycerol (dihexadecanoyl, n-C16:0) => 2-Acyl-sn-glycero-3-phosphoglycerol (n-C16:0) + H+ + Hexadecanoate (n-C16:0) in the periplasm. Phospholipase A1 (phosphatidylglycerol, n-C16:0) (periplasm), no gene assigned.
- H2O + Phosphatidylglycerophosphate (dihexadec-9-enoyl, n-C16:1) => Phosphatidylglycerol (dihexadec-9-enoyl, n-C16:1) + Phosphate in the periplasm. Phosphatidylglycerol phosphate phosphatase (periplasm, n-C16:1) (EC 3.1.3.27), no gene assigned.
- H2O + Phosphatidylglycerol (dihexadec-9-enoyl, n-C16:1) => 2-Acyl-sn-glycero-3-phosphoglycerol (n-C16:1) + H+ + Hexadecenoate (n-C16:1) in the periplasm. Phospholipase A1 (phosphatidylglycerol, n-C16:1) (periplasm), no gene assigned.
- H2O + Phosphatidylglycerophosphate (dioctadecanoyl, n-C18:0) => Phosphatidylglycerol (dioctadecanoyl, n-C18:0) + Phosphate in the periplasm. Phosphatidylglycerol phosphate phosphatase (periplasm, n-C18:0) (EC 3.1.3.27), no gene assigned.
- H2O + Phosphatidylglycerophosphate (dioctadec-11-enoyl, n-C18:1) => Phosphatidylglycerol (dioctadec-11-enoyl, n-C18:1) + Phosphate in the periplasm. Phosphatidylglycerol phosphate phosphatase (periplasm, n-C18:1) (EC 3.1.3.27), no gene assigned.
- H2O + Phosphatidylethanolamine (didodecanoyl, n-C12:0) => 2-Acyl-sn-glycero-3-phosphoethanolamine (n-C12:0) + Dodecanoate (n-C12:0) + H+ in the periplasm. Phospholipase A1 (phosphatidylethanolamine, n-C12:0) (periplasm), no gene assigned.
- H2O + Phosphatidylethanolamine (ditetradecanoyl, n-C14:0) => 2-Acyl-sn-glycero-3-phosphoethanolamine (n-C14:0) + H+ + Tetradecanoate (n-C14:0) in the periplasm. Phospholipase A1 (phosphatidylethanolamine, n-C14:0) (periplasm), no gene assigned.
- H2O + Phosphatidylethanolamine (ditetradec-7-enoyl, n-C14:1) => 2-Acyl-sn-glycero-3-phosphoethanolamine (n-C14:1) + H+ + Tetradecenoate (n-C14:1) in the periplasm. Phospholipase A1 (phosphatidylethanolamine, n-C14:1) (periplasm), no gene assigned.
- H2O + Phosphatidylethanolamine (dihexadecanoyl, n-C16:0) => 2-Acyl-sn-glycero-3-phosphoethanolamine (n-C16:0) + H+ + Hexadecanoate (n-C16:0) in the periplasm. Phospholipase A1 (phosphatidylethanolamine, n-C16:0) (periplasm) (EC 3.1.1.32), no gene assigned.
- H2O + Phosphatidylethanolamine (dihexadec-9enoyl, n-C16:1) => 2-Acyl-sn-glycero-3-phosphoethanolamine (n-C16:1) + H+ + Hexadecenoate (n-C16:1) in the periplasm. Phospholipase A1 (phosphatidylethanolamine, n-C16:1) (periplasm), no gene assigned.
- H2O + Phosphatidylethanolamine (dioctadecanoyl, n-C18:0) => 2-Acyl-sn-glycero-3-phosphoethanolamine (n-C18:0) + H+ + Octadecanoate (n-C18:0) in the periplasm. Phospholipase A1 (phosphatidylethanolamine, n-C18:0) (periplasm) (EC 3.1.1.32), no gene assigned.
- H2O + Phosphatidylethanolamine (dioctadec-11-enoyl, n-C18:1) => 2-Acyl-sn-glycero-3-phosphoethanolamine (n-C18:1) + H+ + Octadecenoate (n-C18:1) in the periplasm. Phospholipase A1 (phosphatidylethanolamine, n-C18:1) (periplasm), no gene assigned.
- H2O + 1,2-didodecanoyl-sn-glycerol 3-phosphate => 1-dodecanoyl-sn-glycerol 3-phosphate + Dodecanoate (n-C12:0) + H+ in the periplasm. Phospholipase A2 (phosphatidate, n-C12:0) (periplasm) (EC 3.1.1.4), no gene assigned.
- 1-dodecanoyl-sn-glycerol 3-phosphate + H2O => Dodecanoate (n-C12:0) + Glycerol 3-phosphate + H+ in the periplasm. Lysophospholipase L1 (2-acylglycerophosphotidate, n-C12:0) (periplasm) (EC 3.1.1.5), no gene assigned.

Genes: k141_3_234, k141_34_17, k141_34_158, k141_20_34, k141_19_44, k141_3_140, k141_40_37, k141_34_31, k141_62_84